Pyruvate metabolism in Leminorella grimontii ATCC 33999 = DSM 5078
Subsystem of AGORA 1.03 Leminorella grimontii ATCC 33999 = DSM 5078, a genome-scale metabolic model of Leminorella grimontii ATCC 33999 = DSM 5078. It holds 19 reactions and 26 genes.

reaction | equation | compartment | EC | gene rule | PMID
ACALD: acetaldehyde dehydrogenase (acetylating) | acetaldehyde + Coenzyme A + Nicotinamide adenine dinucleotide <-> Acetyl-CoA + proton + Nicotinamide adenine dinucleotide - reduced | cytosol | 1.2.1.10 | g.206563.CDS.2105 | -
ACCOACL: Acetyl-CoA:carbon-dioxide ligase (ADP-forming) | Acetyl-CoA + Carboxybiotin-carboxyl-carrier protein -> Holocarboxylase (biotin covalent bound to Lys residue of apoC) + Malonyl-CoA | cytosol | - | g.206563.CDS.543 and g.206563.CDS.1362 | -
POR4: Pyruvate-flavodoxin oxidoreductase (EC 1.2.7.-) | Acetyl-CoA + carbon dioxide + Reduced ferredoxin <-> Coenzyme A + Oxidized ferredoxin + proton + pyruvate | cytosol | - | g.206563.CDS.408 | -
LDH_D: D-Lactate Dehydrogenase | (R)-lactate + Nicotinamide adenine dinucleotide <-> proton + Nicotinamide adenine dinucleotide - reduced + pyruvate | cytosol | 1.1.1.28 | g.206563.CDS.443 or g.206563.CDS.443 | -
PFL: pyruvate formate lyase | Coenzyme A + pyruvate -> Acetyl-CoA + Formate | cytosol | 2.3.1.54 | (g.206563.CDS.2001 or g.206563.CDS.2081) or (g.206563.CDS.2363 or g.206563.CDS.2944) | -
PTAr: phosphotransacetylase | Acetyl-CoA + hydrogenphosphate <-> Acetyl phosphate + Coenzyme A | cytosol | 2.3.1.8 | g.206563.CDS.349 | -
ACKr: acetate kinase | acetate + ATP <-> Acetyl phosphate + ADP | cytosol | 2.7.2.1, 2.7.2.15 | g.206563.CDS.890 | -
ACYP_2: acylphosphatase (2) | Acetyl phosphate + Water -> acetate + proton + hydrogenphosphate | cytosol | 3.6.1.7 | g.206563.CDS.3185 | -
PPIACPT: Pyrophosphate:acetate phosphotransferase | acetate + Diphosphate -> Acetyl phosphate + hydrogenphosphate | cytosol | - | g.206563.CDS.2379 | -
AKGS: 2-Oxogluterate synthase | carbon dioxide + Nicotinamide adenine dinucleotide - reduced + Succinyl-CoA -> 2-Oxoglutarate + Coenzyme A + Nicotinamide adenine dinucleotide | cytosol | - | g.206563.CDS.808 or g.206563.CDS.972 | -
ALCD19: alcohol dehydrogenase (glycerol) | D-Glyceraldehyde + proton + Nicotinamide adenine dinucleotide - reduced <-> Glycerol + Nicotinamide adenine dinucleotide | cytosol | 1.1.1.21, 1.1.1.72 | g.206563.CDS.2105 or g.206563.CDS.1294 or g.206563.CDS.221 or g.206563.CDS.2750 or g.206563.CDS.2286 | -
LCAR2: Lactaldehyde reductase (glycolaldehyde) | glycolaldehyde + proton + Nicotinamide adenine dinucleotide - reduced <-> 1,2-Ethanediol + Nicotinamide adenine dinucleotide | cytosol | - | g.206563.CDS.596 | -
ME2: Malic Enzyme (NADP) | (S)-malate(2-) + Nicotinamide adenine dinucleotide phosphate -> carbon dioxide + Nicotinamide adenine dinucleotide phosphate - reduced + pyruvate | cytosol | 1.1.1.40 | g.206563.CDS.3684 | -
MGSA: Methylglyoxal Synthase | Dihydroxyacetone phosphate -> methylglyoxal + hydrogenphosphate | cytosol | 4.2.3.3 | g.206563.CDS.768 | -
LGTHL: Lactoylglutathione Lyase | Reduced glutathione + methylglyoxal -> (R)-S-lactoylglutathionate(1-) | cytosol | 4.4.1.5 | g.206563.CDS.597 or g.206563.CDS.2873 | -
GLYOX: Hydroxyacylglutathione Hydrolase | Water + (R)-S-lactoylglutathionate(1-) -> Reduced glutathione + proton + (R)-lactate | cytosol | 3.1.2.6 | g.206563.CDS.3167 | -
D_LACD: D-Lactate dehydrogenase irreversible | 2 Ferricytochrome c + (R)-lactate -> 2 Ferrocytochrome C + 2 proton + pyruvate | cytosol | - | g.206563.CDS.443 | -
LDH_D2: D-lactate dehydrogenase | (R)-lactate + Ubiquinone-8 -> pyruvate + Ubiquinol-8 | cytosol | - | g.206563.CDS.443 | -
PPC: phosphoenolpyruvate carboxylase | carbon dioxide + Water + Phosphoenolpyruvate -> proton + Oxaloacetate + hydrogenphosphate | cytosol | 4.1.1.31 | g.206563.CDS.1681 | -